A KEGG organism pathway
Organism: Corynebacterium diphtheriae PW8 (Prokaryotes > Bacteria > Actinomycetota > Corynebacterium)
The steps and any description are KEGG's general ones. This genome's genes are matched to them by orthology.

[Reactions]
  L-Glutamate => L-Glutamyl 5-phosphate. ATP + L-Glutamate <=> ADP + L-Glutamyl 5-phosphate (R00239, EC 2.7.2.11). Catalysed by glutamate 5-kinase: proB (CDPW8_1770).
  L-Glutamyl 5-phosphate => L-Glutamate 5-semialdehyde. L-Glutamate 5-semialdehyde + Orthophosphate + NADP+ <=> L-Glutamyl 5-phosphate + NADPH + H+ (R03313, EC 1.2.1.41). Catalysed by glutamate-5-semialdehyde dehydrogenase: proA (CDPW8_1769).

The pathway described above: Carbapenem biosynthesis - Corynebacterium diphtheriae PW8
KEGG pathway cdw00332
Class: Metabolism > Biosynthesis of other secondary metabolites
